AGORA2 Escherichia coli STEC DG131 3: Bile acid metabolism
Organism: Escherichia coli STEC DG131 3
3 reactions.

1. 7-alpha-hydroxysteroid dehydrogenase
   Cholate + Nicotinamide adenine dinucleotide ⇌ 3alpha,12alpha-Dihydroxy-7-oxo-5beta-cholanate + proton + Nicotinamide adenine dinucleotide - reduced  (cytosol)

2. 7-alpha hydroxysteroid dehydrogenase, NAD+ dependent, cholate specific, periplasmatic
   Cholate [periplasm] + Nicotinamide adenine dinucleotide [cytosol] ⇌ 3alpha,12alpha-Dihydroxy-7-oxo-5beta-cholanate [periplasm] + proton [cytosol] + Nicotinamide adenine dinucleotide - reduced [cytosol]

3. 7-alpha hydroxysteroid dehydrogenase, NAD+ dependent, chenodeoxycholate specific, periplasmatic
   chenodeoxycholate [periplasm] + Nicotinamide adenine dinucleotide [cytosol] ⇌ 7-Dehydrochenodeoxycholate [periplasm] + proton [cytosol] + Nicotinamide adenine dinucleotide - reduced [cytosol]